panAcinetobacter_pittii (opencobra/cobratoolbox): Heme synthesis
Organism: an organism or community that the file does not name
9 reactions and 8 genes.

reaction | equation | compartment | EC | gene rule | PMID
FCLTc: Ferrochelatase, Cytosol | Fe2+ + Protoporphyrin → 2 H+ + Protoheme | cytosol | - | g.3519.peg.2425 | -
HEMEOS: Heme O synthase | Farnesyl diphosphate + H2O + Protoheme → Heme O + Diphosphate | cytosol | 2.5.1.- | g.3519.peg.340 | -
G1SAT: glutamate-1-semialdehyde aminotransferase | L-Glutamate 1-semialdehyde ⇌ 5-Amino-4-oxopentanoate | cytosol | 5.4.3.8 | g.3519.peg.1793 | -
PPBNGS: Porphobilinogen Synthase | 2 5-Amino-4-oxopentanoate → 2 H2O + H+ + Porphobilinogen | cytosol | 4.2.1.24 | g.3519.peg.324 | -
HMBS: Hydroxymethylbilane Synthase | H2O + 4 Porphobilinogen → Hydroxymethylbilane + 4 Ammonium | cytosol | 2.5.1.61, 4.3.1.8 | g.3519.peg.2352 | -
UPP3S: Uroporphyrinogen-Iii Synthase | Hydroxymethylbilane → H2O + Uroporphyrinogen III | cytosol | 4.2.1.75 | g.3519.peg.2760 | -
UPPDC1: Uroporphyrinogen Decarboxylase (Uroporphyrinogen Iii) | 4 H+ + Uroporphyrinogen III → 4 CO2 + Coproporphyrinogen III | cytosol | 4.1.1.37 | g.3519.peg.779 | -
CPPPGO: Coproporphyrinogen Oxidase (O2 Required) | Coproporphyrinogen III + 2 H+ + O2 → 2 CO2 + 2 H2O + Protoporphyrinogen IX | cytosol | 1.3.3.3 | g.3519.peg.1961 | -
UPPDC2b: uroporphyrinogen decarboxylase (uroporphyrinogen I) | UroporphyrinogenI + 4 H+ → 4 CO2 + Coproporphyrinogen I | cytosol | - | g.3519.peg.779 | -